One subsystem of Pseudomonas_aeruginosa_RSW1_SEED_model (liaochen1988/Source_code_for_Pseudomonas_Metabolomics_Paper), a genome-scale metabolic model of Pseudomonas aeruginosa: 9 reactions and 28 genes.
The model file names no subsystems; reactions are grouped by the subsystem or pathway that their identifiers have in BiGG, VMH, KEGG or MetaCyc, so a group may be only a fragment of its pathway.

- NAD + CoA + 3-Oxopropanoate <-> NADH + CO2 + Acetyl-CoA in the cytosol_0. 3 Oxopropanoate NAD oxidoreductase decarboxylating CoA acetylating (EC 1.2.1.18, 1.2.1.27), encoded by fig|287.6644.peg.1518 or fig|287.6644.peg.5032.
- H2O + N-Acetyl-beta-alanine <-> Acetate + beta-Alanine in the cytosol_0. N-Acetyl-beta-alanine amidohydrolase (EC 3.5.1.21), encoded by fig|287.6644.peg.1319.
- L-Alanine + 3-Oxopropanoate <-> Pyruvate + beta-Alanine in the cytosol_0. L-Alanine:3-oxopropanoate aminotransferase (EC 2.6.1.18), encoded by fig|287.6644.peg.6352 or fig|287.6644.peg.345 or fig|287.6644.peg.146 or fig|287.6644.peg.244.
- NADH + 2 H+ + beta-Alanine <-> H2O + NAD + 3-Aminopropanal in the cytosol_0. 3 aminopropanal NAD oxidoreductase (EC 1.2.1.-, 1.2.1.19, 1.2.1.3), encoded by fig|287.6644.peg.833 or fig|287.6644.peg.1012 or fig|287.6644.peg.242 or fig|287.6644.peg.427 or fig|287.6644.peg.3486 or fig|287.6644.peg.6350 or fig|287.6644.peg.3636 or fig|287.6644.peg.1586.
- ATP + beta-Alanine + Pantoate -> PPi + AMP + 2 H+ + PAN in the cytosol_0. Pantoate beta alanine ligase AMP forming (EC 6.3.2.1), encoded by fig|287.6644.peg.5639.
- CoA + 2 H+ + Hydracrylic acid <-> H2O + 3-Hydroxypropanoyl-CoA in the cytosol_0. rxn02261 (EC 3.1.2.4), encoded by fig|287.6644.peg.5035.
- 3-Hydroxypropanoyl-CoA <-> H2O + Acrylyl-CoA in the cytosol_0. 3-Hydroxypropionyl-CoA hydro-lyase (EC 4.2.1.116, 4.2.1.17), encoded by (fig|287.6644.peg.2317 or fig|287.6644.peg.3997 or fig|287.6644.peg.4752 or fig|287.6644.peg.2535 or fig|287.6644.peg.2134 or fig|287.6644.peg.1663 or fig|287.6644.peg.5206 or fig|287.6644.peg.6190) or fig|287.6644.peg.1908.
- beta-Alanyl-CoA <-> NH3 + Acrylyl-CoA in the cytosol_0. beta alanyl CoA ammonia lyase acryloyl CoA forming (EC 4.3.1.6), encoded by fig|287.6644.peg.6269.
- L-Aspartate + H+ -> CO2 + beta-Alanine in the cytosol_0. L aspartate 1 carboxy lyase beta alanine forming (EC 4.1.1.11, 4.1.1.15), encoded by fig|287.6644.peg.5640.

Genes: fig|287.6644.peg.1518, fig|287.6644.peg.5032, fig|287.6644.peg.1319, fig|287.6644.peg.5035, fig|287.6644.peg.6352, fig|287.6644.peg.345, fig|287.6644.peg.146, fig|287.6644.peg.244, fig|287.6644.peg.2317, fig|287.6644.peg.3997, fig|287.6644.peg.4752, fig|287.6644.peg.2535, fig|287.6644.peg.2134, fig|287.6644.peg.1663, fig|287.6644.peg.5206, fig|287.6644.peg.6190, fig|287.6644.peg.1908, fig|287.6644.peg.6269, fig|287.6644.peg.5640, fig|287.6644.peg.833, fig|287.6644.peg.1012, fig|287.6644.peg.242, fig|287.6644.peg.427, fig|287.6644.peg.3486, fig|287.6644.peg.6350, fig|287.6644.peg.3636, fig|287.6644.peg.1586, fig|287.6644.peg.5639

Subsystem: beta-Alanine metabolism